Pentose and glucuronate interconversions in Legionella longbeachae serogroup 1 (strain NSW150)
Subsystem of Path2Models BMID000000140243, a genome-scale metabolic model of Legionella longbeachae serogroup 1 (strain NSW150). It holds 4 reactions and 10 genes.
The model assigns no subsystems; reactions are grouped by the KEGG pathway of their KEGG reaction, so a group may be only a fragment of its pathway. Arrows are two-way because the pipeline did not curate directions.

1. D-Ribulose-5-phosphate 3-epimerase, EC 5.1.3.1
   D-xylulose 5-phosphate(2-) <=> D-ribulose 5-phosphate(2-)  (intracellular)
   Genes: rpe or MetaCyc_GJAR_649_MONOMER or MetaCyc_GJAR_2691_MONOMER

2. UTP:alpha-D-glucose-1-phosphate uridylyltransferase, EC 2.7.7.9
   H(+) + diphosphate(3-) + UDP-D-glucose(2-) <=> H(+) + UTP (3-) + alpha-D-glucose 1-phosphate(2-)  (intracellular)
   Genes: galU or galU or MetaCyc_GJAR_943_MONOMER or MetaCyc_GJAR_3408_MONOMER

3. UDP-glucose:NAD+ 6-oxidoreductase, EC 1.1.1.22
   H2O + UDP-D-glucose(2-) + 2 NAD(+) <=> 3 H(+) + 2 NADH(2-) + UDP-alpha-D-glucuronate(3-)  (intracellular)
   Genes: LLO_RS15945 or MetaCyc_GJAR_3392_MONOMER

4. 2,5-dioxopentanoate:NADP+ 5-oxidoreductase, EC 1.2.1.-, 1.2.1.26, 1.2.1.3
   H2O + NADP(+) + 2,5-dioxopentanoate <=> 2 H(+) + 2-oxoglutarate + NADPH  (intracellular)
   Genes: amaB or LLO_RS12620

Genes: rpe, MetaCyc_GJAR_649_MONOMER, MetaCyc_GJAR_2691_MONOMER, galU, MetaCyc_GJAR_943_MONOMER, MetaCyc_GJAR_3408_MONOMER, LLO_RS15945, MetaCyc_GJAR_3392_MONOMER, amaB, LLO_RS12620